One subsystem of AGORA 1.03 Pseudomonas aeruginosa NCGM2.S1, a genome-scale metabolic model of Pseudomonas aeruginosa NCGM2.S1: 205 reactions and 196 genes (part 2 of 2).

103. hydroxyphenylacetate transport in via proton symporter
   4-hydroxyphenylacetate [extracellular space] + H+ [extracellular space] ⇌ 4-hydroxyphenylacetate [cytosol] + H+ [cytosol]

104. Hypoxanthine transport irreversible
   Hypoxanthine [extracellular space] → Hypoxanthine [cytosol]
   Genes: 1089456.5.peg.819 or 1089456.5.peg.2385

105. L-isoleucine transport via ABC system
   ATP [cytosol] + H2O [cytosol] + L-isoleucine [extracellular space] → ADP [cytosol] + H+ [cytosol] + L-isoleucine [cytosol] + phosphate [cytosol]
   Genes: 1089456.5.peg.614 or (1089456.5.peg.616 or 1089456.5.peg.1913) or (1089456.5.peg.618 or 1089456.5.peg.1911) or (1089456.5.peg.1912 or 1089456.5.peg.617) or (1089456.5.peg.1914 or 1089456.5.peg.615)

106. L-isoleucine reversible transport via proton symport
   H+ [extracellular space] + L-isoleucine [extracellular space] ⇌ H+ [cytosol] + L-isoleucine [cytosol]
   Genes: 1089456.5.peg.2921 or 1089456.5.peg.2463

107. Indole-3-acetate transport in via proton symport reversible
   H+ [extracellular space] + indole-3-acetate [extracellular space] ⇌ H+ [cytosol] + indole-3-acetate [cytosol]

108. isethionate transport via ABC system
   ATP [cytosol] + H2O [cytosol] + Isethionic acid [extracellular space] → ADP [cytosol] + H+ [cytosol] + Isethionic acid [cytosol] + phosphate [cytosol]
   Genes: (1089456.5.peg.197 or 1089456.5.peg.4564 or 1089456.5.peg.3599 or 1089456.5.peg.3602 or 1089456.5.peg.3598) and (1089456.5.peg.4562 or 1089456.5.peg.3318 or 1089456.5.peg.196 or 1089456.5.peg.4567) and (1089456.5.peg.195 or 1089456.5.peg.4566 or 1089456.5.peg.4561)

109. Isobutyrate transport via proton symport
   H+ [extracellular space] + Isobutyrate, 2-Methylpropanoate [extracellular space] ⇌ H+ [cytosol] + Isobutyrate, 2-Methylpropanoate [cytosol]

110. Isovalerate transport via proton symport
   H+ [extracellular space] + Isovalerate, 3-Methylbutanoate [extracellular space] ⇌ H+ [cytosol] + Isovalerate, 3-Methylbutanoate [cytosol]

111. L-cysteate transport via ABC system
   L-cysteate(1-) [extracellular space] + ATP [cytosol] + H2O [cytosol] → L-cysteate(1-) [cytosol] + ADP [cytosol] + H+ [cytosol] + phosphate [cytosol]
   Genes: (1089456.5.peg.197 or 1089456.5.peg.4564 or 1089456.5.peg.3599 or 1089456.5.peg.3602 or 1089456.5.peg.3598) and (1089456.5.peg.4562 or 1089456.5.peg.3318 or 1089456.5.peg.196 or 1089456.5.peg.4567) and (1089456.5.peg.195 or 1089456.5.peg.4566 or 1089456.5.peg.4561)

112. L-leucine transport via ABC system
   ATP [cytosol] + H2O [cytosol] + L-leucine [extracellular space] → ADP [cytosol] + H+ [cytosol] + L-leucine [cytosol] + phosphate [cytosol]
   Genes: 1089456.5.peg.614 or 1089456.5.peg.1915 or (1089456.5.peg.616 or 1089456.5.peg.1913) or (1089456.5.peg.618 or 1089456.5.peg.1911) or (1089456.5.peg.1912 or 1089456.5.peg.617) or (1089456.5.peg.1914 or 1089456.5.peg.615)

113. L-leucine reversible transport via proton symport
   H+ [extracellular space] + L-leucine [extracellular space] ⇌ H+ [cytosol] + L-leucine [cytosol]
   Genes: 1089456.5.peg.2921 or 1089456.5.peg.2463

114. L-kynurenine transport in via proton symport reversible
   L-kynurenine [extracellular space] + H+ [extracellular space] ⇌ L-kynurenine [cytosol] + H+ [cytosol]

115. L-Lactate Reversible Transport via Proton Symport
   H+ [extracellular space] + (S)-lactate [extracellular space] ⇌ H+ [cytosol] + (S)-lactate [cytosol]
   Genes: 1089456.5.peg.765

116. Transport of malonate [extraorganism-cytosol](secondary symport)
   Malonate [extracellular space] + Sodium [extracellular space] ⇌ Malonate [cytosol] + Sodium [cytosol]
   Genes: 1089456.5.peg.224 and 1089456.5.peg.223

117. maltose transport via PEP:Pyr PTS
   Maltose [extracellular space] + Phosphoenolpyruvate [cytosol] → Maltose 6-phosphate [cytosol] + pyruvate [cytosol]
   Genes: 1089456.5.peg.4668 or 1089456.5.peg.4924

118. Malate transport via proton symport (2 H)
   2 H+ [extracellular space] + (S)-malate(2-) [extracellular space] → 2 H+ [cytosol] + (S)-malate(2-) [cytosol]
   Genes: 1089456.5.peg.2039

119. L-malate reversible transport via proton symport
   H+ [extracellular space] + (S)-malate(2-) [extracellular space] ⇌ H+ [cytosol] + (S)-malate(2-) [cytosol]

120. D-mannose transport via PEP:Pyr PTS
   D-Mannose [extracellular space] + Phosphoenolpyruvate [cytosol] → D-Mannose 6-phosphate [cytosol] + pyruvate [cytosol]
   Genes: 1089456.5.peg.4668 or 1089456.5.peg.4924

121. L-methionyl-L-alanine transport via ABC system
   ATP [cytosol] + H2O [cytosol] + L-methionyl-L-alanine [extracellular space] → ADP [cytosol] + H+ [cytosol] + L-methionyl-L-alanine [cytosol] + phosphate [cytosol]
   Genes: (1089456.5.peg.1097 or 1089456.5.peg.1093 or 1089456.5.peg.6065 or 1089456.5.peg.1090 or 1089456.5.peg.1096) or 1089456.5.peg.2701 or 1089456.5.peg.2698

122. D-methionine transport via ABC system
   ATP [cytosol] + H2O [cytosol] + D-Methionine [extracellular space] → ADP [cytosol] + H+ [cytosol] + D-Methionine [cytosol] + phosphate [cytosol]
   Genes: (1089456.5.peg.5109 or 1089456.5.peg.3337 or 1089456.5.peg.6262) and (1089456.5.peg.3339 or 1089456.5.peg.6261)

123. L-methionine S-oxide transport via ABC system
   ATP [cytosol] + H2O [cytosol] + L-Methionine Sulfoxide [extracellular space] → ADP [cytosol] + H+ [cytosol] + L-Methionine Sulfoxide [cytosol] + phosphate [cytosol]
   Genes: (1089456.5.peg.5109 or 1089456.5.peg.3337 or 1089456.5.peg.6262) and (1089456.5.peg.3339 or 1089456.5.peg.6261)

124. L-methionine-S-oxide reductase, reversible
   L-Methionine Sulfoxide + Reduced thioredoxin ⇌ H2O + L-methionine + Oxidized thioredoxin  (cytosol)
   Genes: 1089456.5.peg.499

125. L-methionine R-oxide transport via ABC system
   ATP [cytosol] + H2O [cytosol] + L-methionine-R-sulfoxide [extracellular space] → ADP [cytosol] + H+ [cytosol] + L-methionine-R-sulfoxide [cytosol] + phosphate [cytosol]
   Genes: (1089456.5.peg.5109 or 1089456.5.peg.3337 or 1089456.5.peg.6262) and (1089456.5.peg.3339 or 1089456.5.peg.6261)

126. L-methionine transport via ABC system
   ATP [cytosol] + H2O [cytosol] + L-methionine [extracellular space] → ADP [cytosol] + H+ [cytosol] + L-methionine [cytosol] + phosphate [cytosol]
   Genes: (1089456.5.peg.5109 or 1089456.5.peg.3337 or 1089456.5.peg.6262) and (1089456.5.peg.3339 or 1089456.5.peg.6261)

127. Menaquinone secretion (menaquinone 7)
   Menaquinone 7 [extracellular space] → Menaquinone 7 [cytosol]

128. mannitol transport via PEP:Pyr PTS
   D-Mannitol [extracellular space] + Phosphoenolpyruvate [cytosol] → D-Mannitol 1-phosphate [cytosol] + pyruvate [cytosol]
   Genes: 1089456.5.peg.4668 or 1089456.5.peg.4924

129. manganese transport in via proton symport
   H+ [extracellular space] + Mn2+ [extracellular space] → H+ [cytosol] + Mn2+ [cytosol]
   Genes: 1089456.5.peg.1263 or 1089456.5.peg.1526

130. MOPS transport via ABC system
   ATP [cytosol] + H2O [cytosol] + 3-(n-Morpholino)Propanesulfonic Acid [extracellular space] → ADP [cytosol] + H+ [cytosol] + 3-(n-Morpholino)Propanesulfonic Acid [cytosol] + phosphate [cytosol]
   Genes: (1089456.5.peg.197 or 1089456.5.peg.4564 or 1089456.5.peg.3599 or 1089456.5.peg.3602 or 1089456.5.peg.3598) and (1089456.5.peg.4562 or 1089456.5.peg.3318 or 1089456.5.peg.196 or 1089456.5.peg.4567) and (1089456.5.peg.195 or 1089456.5.peg.4566 or 1089456.5.peg.4561)

131. methanesulfonate transport via ABC system (periplasm)
   ATP [cytosol] + H2O [cytosol] + methanesulfonate [extracellular space] → ADP [cytosol] + H+ [cytosol] + methanesulfonate [cytosol] + phosphate [cytosol]
   Genes: (1089456.5.peg.197 or 1089456.5.peg.4564 or 1089456.5.peg.3599 or 1089456.5.peg.3602 or 1089456.5.peg.3598) and (1089456.5.peg.4562 or 1089456.5.peg.3318 or 1089456.5.peg.196 or 1089456.5.peg.4567) and (1089456.5.peg.195 or 1089456.5.peg.4566 or 1089456.5.peg.4561)

132. Nitrous oxide transport, diffusion
   Nitrous oxide [extracellular space] ⇌ Nitrous oxide [cytosol]

133. Nitrogen transport, diffusion
   Nitrogen [extracellular space] ⇌ Nitrogen [cytosol]

134. Nicotinic acid transport by proton symport reversible
   H+ [cytosol] + Nicotinate [cytosol] ⇌ H+ [extracellular space] + Nicotinate [extracellular space]

135. Sodium Proton Antiporter (H:Na Is 1:1)
   H+ [extracellular space] + Sodium [cytosol] ⇌ H+ [cytosol] + Sodium [extracellular space]
   Genes: (1089456.5.peg.4852 or 1089456.5.peg.6287) or (1089456.5.peg.4772) or 1089456.5.peg.4772

136. Transport of Ammonium ion
   Ammonium [extracellular space] ⇌ Ammonium [cytosol]
   Genes: 1089456.5.peg.4147 or 1089456.5.peg.6035

137. NADH:flavorubredoxin oxidoreductase, EC 1.7.1.14
   H+ + NADH + 2 Nitric oxide → H2O + Nitrous oxide + NAD+  (cytosol)
   Genes: 1089456.5.peg.5650 or 1089456.5.peg.5649

138. NMN permease
   NMN [extracellular space] → NMN [cytosol]
   Genes: 1089456.5.peg.2857

139. nitrate transport via ABC system
   ATP [cytosol] + H2O [cytosol] + Nitrate [extracellular space] → ADP [cytosol] + H+ [cytosol] + Nitrate [cytosol] + phosphate [cytosol]
   Genes: 1089456.5.peg.3597

140. nitrate transport in via proton symport
   H+ [extracellular space] + Nitrate [extracellular space] → H+ [cytosol] + Nitrate [cytosol]
   Genes: 1089456.5.peg.5047 or 1089456.5.peg.2667 or 1089456.5.peg.5046

141. O2 Transport (Diffusion)
   O2 [extracellular space] ⇌ O2 [cytosol]

142. Octadecanoate transport via proton symport
   H+ [extracellular space] + octadecanoate (n-C18:0) [extracellular space] → H+ [cytosol] + octadecanoate (n-C18:0) [cytosol]
   Genes: 1089456.5.peg.2647 or 1089456.5.peg.1001 or 1089456.5.peg.2153

143. Fatty Acid Transport via Diffusion
   octadecanoate (n-C18:0) [extracellular space] ⇌ octadecanoate (n-C18:0) [cytosol]

144. Oxalate secretion by diffusion
   oxalate(2-) [cytosol] → oxalate(2-) [extracellular space]

145. Lead (Pb+2) ABC transporter
   ATP [cytosol] + H2O [cytosol] + Lead [cytosol] → ADP [cytosol] + H+ [cytosol] + Lead [extracellular space] + phosphate [cytosol]
   Genes: 1089456.5.peg.5096 or 1089456.5.peg.4802 or 1089456.5.peg.3430

146. L-phenylalanine reversible transport via proton symport
   H+ [extracellular space] + L-phenylalanine [extracellular space] ⇌ H+ [cytosol] + L-phenylalanine [cytosol]
   Genes: 1089456.5.peg.3036 and (1089456.5.peg.1629 or 1089456.5.peg.136 or 1089456.5.peg.4106)

147. phosphate transport via ABC system, EC 3.6.3.27
   ATP [cytosol] + H2O [cytosol] + phosphate [extracellular space] → ADP [cytosol] + H+ [cytosol] + 2 phosphate [cytosol]
   Genes: 1089456.5.peg.6116 and 1089456.5.peg.6118 and 1089456.5.peg.6117 and 1089456.5.peg.6119

148. Transport of Orthophosphate
   H+ [extracellular space] + phosphate [extracellular space] ⇌ H+ [cytosol] + phosphate [cytosol]
   Genes: 1089456.5.peg.5950 or (1089456.5.peg.1308 or 1089456.5.peg.5727)

149. PIt7ir
   3 Sodium [extracellular space] + phosphate [extracellular space] → 3 Sodium [cytosol] + phosphate [cytosol]
   Genes: 1089456.5.peg.6229 or 1089456.5.peg.709

150. Diphosphate export via proton symport
   H+ [cytosol] + Diphosphate [cytosol] → H+ [extracellular space] + Diphosphate [extracellular space]
   Genes: 1089456.5.peg.5950 or (1089456.5.peg.1308 or 1089456.5.peg.5727)

151. 3-phenylpropionate transport via proton symport, reversible
   H+ [extracellular space] + Phenylpropanoate [extracellular space] ⇌ H+ [cytosol] + Phenylpropanoate [cytosol]
   Genes: 1089456.5.peg.3023

152. Putrescine-ABC transport, EC 3.6.3.31
   ATP [cytosol] + H2O [cytosol] + Putrescine [extracellular space] → ADP [cytosol] + H+ [cytosol] + phosphate [cytosol] + Putrescine [cytosol]
   Genes: 1089456.5.peg.312 and (1089456.5.peg.4718 or 1089456.5.peg.5560 or 1089456.5.peg.5862) and 1089456.5.peg.311 and (1089456.5.peg.5557 or 1089456.5.peg.4720 or 1089456.5.peg.5864) and (1089456.5.peg.4719 or 1089456.5.peg.5558 or 1089456.5.peg.5863) and (1089456.5.peg.5559 or 1089456.5.peg.5865 or 1089456.5.peg.536 or 1089456.5.peg.5561 or 1089456.5.peg.231 or 1089456.5.peg.4721) and 1089456.5.peg.310

153. putrescine transport in via proton symport
   H+ [extracellular space] + Putrescine [extracellular space] ⇌ H+ [cytosol] + Putrescine [cytosol]

154. Transport of Pyridoxamine via Diffusion
   Pyridoxamine [extracellular space] ⇌ Pyridoxamine [cytosol]
   Genes: 1089456.5.peg.6264

155. Transport of Pyridoxine via Diffusion
   Pyridoxine [extracellular space] ⇌ Pyridoxine [cytosol]
   Genes: 1089456.5.peg.6264

156. Transport of Pyridoxal
   Pyridoxal [extracellular space] ⇌ Pyridoxal [cytosol]
   Genes: 1089456.5.peg.6264

157. salicin transport via PEP:Pyr PTS
   Phosphoenolpyruvate [cytosol] + Salicin [extracellular space] → pyruvate [cytosol] + Salicin 6-phosphate [cytosol]
   Genes: 1089456.5.peg.4668 or 1089456.5.peg.4924

158. D sorbitol transport via PEPPyr PTS
   Phosphoenolpyruvate [cytosol] + D-glucitol [extracellular space] → pyruvate [cytosol] + D-Sorbitol 6-phosphate [cytosol]
   Genes: 1089456.5.peg.4668 or 1089456.5.peg.4924

159. L-serine reversible transport via proton symport
   H+ [extracellular space] + L-serine [extracellular space] ⇌ H+ [cytosol] + L-serine [cytosol]
   Genes: 1089456.5.peg.1506 or 1089456.5.peg.229

160. sucrose transport via PEP:Pyr PTS
   Phosphoenolpyruvate [cytosol] + Sucrose [extracellular space] → pyruvate [cytosol] + Sucrose 6-phosphate [cytosol]
   Genes: 1089456.5.peg.4668 or 1089456.5.peg.4924

161. sulfoacetate transport via ABC system
   ATP [cytosol] + H2O [cytosol] + sulfoacetate [extracellular space] → ADP [cytosol] + H+ [cytosol] + phosphate [cytosol] + sulfoacetate [cytosol]
   Genes: (1089456.5.peg.197 or 1089456.5.peg.4564 or 1089456.5.peg.3599 or 1089456.5.peg.3602 or 1089456.5.peg.3598) and (1089456.5.peg.4562 or 1089456.5.peg.3318 or 1089456.5.peg.196 or 1089456.5.peg.4567) and (1089456.5.peg.195 or 1089456.5.peg.4566 or 1089456.5.peg.4561)

162. taurine transport via ABC system, EC 3.6.3.36
   ATP [cytosol] + H2O [cytosol] + Taurine [extracellular space] → ADP [cytosol] + H+ [cytosol] + phosphate [cytosol] + Taurine [cytosol]
   Genes: (1089456.5.peg.3298 or 1089456.5.peg.5115) or (1089456.5.peg.3297 or 1089456.5.peg.5114) or 1089456.5.peg.3597 or (1089456.5.peg.5116 or 1089456.5.peg.3299) or ((1089456.5.peg.197 or 1089456.5.peg.4564 or 1089456.5.peg.3599 or 1089456.5.peg.3602 or 1089456.5.peg.3598) and (1089456.5.peg.4562 or 1089456.5.peg.3318 or 1089456.5.peg.196 or 1089456.5.peg.4567) and (1089456.5.peg.195 or 1089456.5.peg.4566 or 1089456.5.peg.4561))

163. thiamine transport via ABC system
   ATP [cytosol] + H2O [cytosol] + Thiamin [extracellular space] → ADP [cytosol] + H+ [cytosol] + phosphate [cytosol] + Thiamin [cytosol]
   Genes: 1089456.5.peg.4357

164. Thiamine Transport in via Proton Antiport
   H+ [cytosol] + Thiamin [extracellular space] ⇌ H+ [extracellular space] + Thiamin [cytosol]
   Genes: 1089456.5.peg.415 or 1089456.5.peg.2281

165. L-threonine reversible transport via proton symport
   H+ [extracellular space] + L-threonine [extracellular space] ⇌ H+ [cytosol] + L-threonine [cytosol]

166. trehalose transport via PEP:Pyr PTS, EC 2.7.1.69
   Phosphoenolpyruvate [cytosol] + Trehalose [extracellular space] → pyruvate [cytosol] + alpha,alpha-Trehalose 6-phosphate [cytosol]
   Genes: 1089456.5.peg.4668 or 1089456.5.peg.4924

167. L-tryptophan reversible transport via proton symport
   H+ [extracellular space] + L-tryptophan [extracellular space] ⇌ H+ [cytosol] + L-tryptophan [cytosol]
   Genes: (1089456.5.peg.1629 or 1089456.5.peg.136 or 1089456.5.peg.4106) or 1089456.5.peg.6187

168. thiosulfate transport via ABC system, EC 3.6.3.25
   ATP [cytosol] + H2O [cytosol] + thiosulfate(2-) [extracellular space] → ADP [cytosol] + H+ [cytosol] + phosphate [cytosol] + thiosulfate(2-) [cytosol]
   Genes: 1089456.5.peg.333 or 1089456.5.peg.336

169. Tetradecanoate transport via proton symport
   H+ [extracellular space] + tetradecanoate (n-C14:0) [extracellular space] → H+ [cytosol] + tetradecanoate (n-C14:0) [cytosol]
   Genes: 1089456.5.peg.2647 or 1089456.5.peg.1001 or 1089456.5.peg.2153

170. Tetradecanoate (Transport)
   tetradecanoate (n-C14:0) [extracellular space] ⇌ tetradecanoate (n-C14:0) [cytosol]

171. L-tyrosine reversible transport via proton symport
   H+ [extracellular space] + L-tyrosine [extracellular space] ⇌ H+ [cytosol] + L-tyrosine [cytosol]
   Genes: 1089456.5.peg.1629 or 1089456.5.peg.136 or 1089456.5.peg.4106

172. uracil transport in via proton symport
   H+ [extracellular space] + uracil [extracellular space] → H+ [cytosol] + uracil [cytosol]
   Genes: 1089456.5.peg.936 or (1089456.5.peg.415 or 1089456.5.peg.2281)

173. Urea Transport via Facilitate Diffusion
   Urea [extracellular space] ⇌ Urea [cytosol]
   Genes: 1089456.5.peg.2362

174. L-valine transport via ABC system
   ATP [cytosol] + H2O [cytosol] + L-valine [extracellular space] → ADP [cytosol] + H+ [cytosol] + phosphate [cytosol] + L-valine [cytosol]
   Genes: 1089456.5.peg.614 or (1089456.5.peg.616 or 1089456.5.peg.1913) or (1089456.5.peg.618 or 1089456.5.peg.1911) or (1089456.5.peg.1914 or 1089456.5.peg.615) or (1089456.5.peg.1912 or 1089456.5.peg.617)

175. L-valine reversible transport via proton symport
   H+ [extracellular space] + L-valine [extracellular space] ⇌ H+ [cytosol] + L-valine [cytosol]
   Genes: 1089456.5.peg.2921 or 1089456.5.peg.2463

176. xanthine transport in via proton symport
   H+ [extracellular space] + Xanthine [extracellular space] → H+ [cytosol] + Xanthine [cytosol]
   Genes: 1089456.5.peg.2372 or 1089456.5.peg.177 or 1089456.5.peg.4039 or 1089456.5.peg.5831

177. Active Transport
   Citrate [extracellular space] + H+ [extracellular space] ⇌ Citrate [cytosol] + H+ [cytosol]

178. Major Facilitator (Mfs) Tcdb:2.A.18.6.3
   L-glutamate(1-) [extracellular space] + Sodium [extracellular space] → L-glutamate(1-) [cytosol] + Sodium [cytosol]
   Genes: 1089456.5.peg.4268

179. Major Facilitator(MFS) TCDB:2.A.1.14.6
   Chloride [extracellular space] ⇌ Chloride [cytosol]

180. L-aspartate transport via ABC system, EC 3.6.3.21
   L-aspartate(1-) [extracellular space] + ATP [cytosol] + H2O [cytosol] → ADP [cytosol] + L-aspartate(1-) [cytosol] + H+ [cytosol] + phosphate [cytosol]
   Genes: 1089456.5.peg.2208 and (1089456.5.peg.3163 or 1089456.5.peg.2210) and (1089456.5.peg.5029 or 1089456.5.peg.432 or 1089456.5.peg.2211) and 1089456.5.peg.2209

181. Aspartate transport via proton symport (2 H)
   L-aspartate(1-) [extracellular space] + 2 H+ [extracellular space] ⇌ L-aspartate(1-) [cytosol] + 2 H+ [cytosol]
   Genes: 1089456.5.peg.2039

182. Diffusion of Aspartate into Blood
   L-aspartate(1-) [cytosol] → L-aspartate(1-) [extracellular space]

183. Copper transport via ABC system, EC 3.6.3.4
   ATP [cytosol] + Cu2+ [extracellular space] + H2O [cytosol] → ADP [cytosol] + Cu2+ [cytosol] + H+ [cytosol] + phosphate [cytosol]
   Genes: 1089456.5.peg.2417 or 1089456.5.peg.5096 or 1089456.5.peg.4802 or 1089456.5.peg.3430

184. Copper export via ATPase, EC 3.6.3, 3.6.3.4
   ATP [cytosol] + Cu2+ [cytosol] + H2O [cytosol] → ADP [cytosol] + Cu2+ [extracellular space] + H+ [cytosol] + phosphate [cytosol]
   Genes: 1089456.5.peg.2417 or 1089456.5.peg.5096 or 1089456.5.peg.4802 or 1089456.5.peg.3430

185. Fumarate transport via diffusion
   Fumarate [cytosol] ⇌ Fumarate [extracellular space]

186. Fumarate transport via proton symport (2 H)
   Fumarate [extracellular space] + 2 H+ [extracellular space] → Fumarate [cytosol] + 2 H+ [cytosol]
   Genes: 1089456.5.peg.2039

187. magnesium transport via ABC system, EC 3.6.3.2
   ATP [cytosol] + H2O [cytosol] + magnesium [extracellular space] → ADP [cytosol] + H+ [cytosol] + magnesium [cytosol] + phosphate [cytosol]

188. magnesium transport in/out via permease (no H+)
   magnesium [cytosol] ⇌ magnesium [extracellular space]
   Genes: 1089456.5.peg.2771 or 1089456.5.peg.2657 or 1089456.5.peg.6014

189. nitrite transport in via proton symport, reversible
   H+ [extracellular space] + Nitrite [extracellular space] ⇌ H+ [cytosol] + Nitrite [cytosol]
   Genes: 1089456.5.peg.5047 or 1089456.5.peg.2667 or 1089456.5.peg.5046

190. nitrate transport in via nitrite antiport
   Nitrite [cytosol] + Nitrate [extracellular space] → Nitrite [extracellular space] + Nitrate [cytosol]

191. propionate transporter, irreversible
   propionate [cytosol] → propionate [extracellular space]

192. propionate transport in via proton symport irreversible
   H+ [extracellular space] + propionate [extracellular space] → H+ [cytosol] + propionate [cytosol]

193. Propionate transport via proton symport reversible
   H+ [cytosol] + propionate [cytosol] ⇌ H+ [extracellular space] + propionate [extracellular space]

194. L-proline transport via ABC system
   ATP [cytosol] + H2O [cytosol] + L-proline [extracellular space] → ADP [cytosol] + H+ [cytosol] + phosphate [cytosol] + L-proline [cytosol]
   Genes: (1089456.5.peg.6127 or 1089456.5.peg.5062) or (1089456.5.peg.29 or 1089456.5.peg.6129)

195. L-Proline Reversible Transport via Proton Symport
   H+ [extracellular space] + L-proline [extracellular space] ⇌ H+ [cytosol] + L-proline [cytosol]
   Genes: 1089456.5.peg.6120

196. L-proline export via diffusion
   L-proline [cytosol] → L-proline [extracellular space]
   Genes: 1089456.5.peg.6120

197. Na+/Proline-L Symporter
   Sodium [extracellular space] + L-proline [extracellular space] → Sodium [cytosol] + L-proline [cytosol]
   Genes: 1089456.5.peg.1498

198. D-ribose transport out via ABC system
   ATP [cytosol] + H2O [cytosol] + D-ribose [cytosol] → ADP [cytosol] + H+ [cytosol] + phosphate [cytosol] + D-ribose [extracellular space]
   Genes: 1089456.5.peg.2845 and 1089456.5.peg.2846 and 1089456.5.peg.2847

199. D-ribose transport via ABC system, EC 3.6.3.17
   ATP [cytosol] + H2O [cytosol] + D-ribose [extracellular space] → ADP [cytosol] + H+ [cytosol] + phosphate [cytosol] + D-ribose [cytosol]
   Genes: 1089456.5.peg.2845 and 1089456.5.peg.2846 and 1089456.5.peg.2847

200. sulfate transport in via proton symport
   H+ [extracellular space] + sulfate [extracellular space] ⇌ H+ [cytosol] + sulfate [cytosol]
   Genes: 1089456.5.peg.3564 or 1089456.5.peg.28 or 1089456.5.peg.2521

201. Active Transport
   ATP [cytosol] + H2O [cytosol] + sulfate [cytosol] → ADP [cytosol] + H+ [cytosol] + phosphate [cytosol] + sulfate [extracellular space]
   Genes: (1089456.5.peg.334 and 1089456.5.peg.336 and 1089456.5.peg.333 and 1089456.5.peg.335) or 1089456.5.peg.1607

202. spermidine transport via ABC system, EC 3.6.3.31
   ATP [cytosol] + H2O [cytosol] + Spermidine [extracellular space] → ADP [cytosol] + H+ [cytosol] + phosphate [cytosol] + Spermidine [cytosol]
   Genes: 1089456.5.peg.312 and (1089456.5.peg.4718 or 1089456.5.peg.5560 or 1089456.5.peg.5862) and 1089456.5.peg.311 and (1089456.5.peg.5557 or 1089456.5.peg.4720 or 1089456.5.peg.5864) and (1089456.5.peg.4719 or 1089456.5.peg.5558 or 1089456.5.peg.5863) and (1089456.5.peg.5559 or 1089456.5.peg.5865 or 1089456.5.peg.536 or 1089456.5.peg.5561 or 1089456.5.peg.231 or 1089456.5.peg.4721) and 1089456.5.peg.310

203. spermidine excretion (cytosol to extracellular)
   Spermidine [cytosol] → Spermidine [extracellular space]

204. Succinate transport via diffusion
   Succinate [cytosol] ⇌ Succinate [extracellular space]

205. succinate transport via proton symport (2 H)
   2 H+ [extracellular space] + Succinate [extracellular space] → 2 H+ [cytosol] + Succinate [cytosol]
   Genes: 1089456.5.peg.2039

Subsystem: Transport, extracellular